Pathway: Nucleotide metabolism - Erysipelotrichaceae bacterium I46
KEGG pathway erb01232
Organism: Erysipelotrichaceae bacterium I46 (Prokaryotes > Bacteria > other Bacillota > unclassified Erysipelotrichaceae)
Derived from the reference map by orthology, which does not show that the pathway is active here.
Class: Pathway map

[Deoxyribonucleotide biosynthesis, ADP/GDP/CDP/UDP => dATP/dGTP/dCTP/dUTP (module M00053, complete in this genome)]
Step 1: ADP => dADP. dADP + Thioredoxin disulfide + H2O <=> Thioredoxin + ADP (R02017, EC 1.17.4.1). Catalysed by ribonucleoside-diphosphate reductase alpha chain: A4V01_17815; ribonucleoside-diphosphate reductase beta chain: A4V01_17810.
Step 2: dADP <=> dATP. ATP + dADP <=> ADP + dATP (R01137, EC 2.7.4.6). Catalysed by nucleoside-diphosphate kinase: A4V01_18695.
Step 3: New starting compound: GDP => dGDP. dGDP + Thioredoxin disulfide + H2O <=> GDP + Thioredoxin (R02019, EC 1.17.4.1). Catalysed by ribonucleoside-diphosphate reductase alpha chain: A4V01_17815; ribonucleoside-diphosphate reductase beta chain: A4V01_17810.
Step 4: dGDP <=> dGTP. ATP + dGDP <=> ADP + dGTP (R01857, EC 2.7.4.6). Catalysed by nucleoside-diphosphate kinase: A4V01_18695.
Step 5: New starting compound: CDP => dCDP. dCDP + Thioredoxin disulfide + H2O <=> Thioredoxin + CDP (R02024, EC 1.17.4.1). Catalysed by ribonucleoside-diphosphate reductase alpha chain: A4V01_17815; ribonucleoside-diphosphate reductase beta chain: A4V01_17810.
Step 6: dCDP <=> dCTP. ATP + dCDP <=> ADP + dCTP (R02326, EC 2.7.4.6). Catalysed by nucleoside-diphosphate kinase: A4V01_18695.
Step 7: New starting compound: UDP <=> dUDP. dUDP + Thioredoxin disulfide + H2O <=> Thioredoxin + UDP (R02018, EC 1.17.4.1). Catalysed by ribonucleoside-diphosphate reductase alpha chain: A4V01_17815; ribonucleoside-diphosphate reductase beta chain: A4V01_17810.
Step 8: dUDP <=> dUTP. ATP + dUDP <=> ADP + dUTP (R02331, EC 2.7.4.6). Catalysed by nucleoside-diphosphate kinase: A4V01_18695.

[Guanine ribonucleotide biosynthesis, IMP => GDP,GTP (module M00050, complete in this genome)]
Step 1: IMP => Xanthosine 5'-phosphate. IMP + NAD+ + H2O <=> Xanthosine 5'-phosphate + NADH + H+ (R01130, EC 1.1.1.205). Catalysed by IMP dehydrogenase: A4V01_04890.
Step 2: Xanthosine 5'-phosphate => GMP. ATP + Xanthosine 5'-phosphate + Ammonia <=> AMP + Diphosphate + GMP (R01230, EC 6.3.5.2). Catalysed by GMP synthase (glutamine-hydrolysing): A4V01_07475, A4V01_10755. Alternatively: ATP + Xanthosine 5'-phosphate + L-Glutamine + H2O <=> AMP + Diphosphate + GMP + L-Glutamate (R01231, EC 6.3.5.2). Catalysed by GMP synthase (glutamine-hydrolysing): A4V01_07475, A4V01_10755.
Step 3: GMP <=> GDP. ATP + GMP <=> ADP + GDP (R00332, EC 2.7.4.8). Catalysed by guanylate kinase: A4V01_05045, A4V01_09765.
Step 4: GDP <=> GTP. ATP + GDP <=> ADP + GTP (R00330, EC 2.7.4.6). Catalysed by nucleoside-diphosphate kinase: A4V01_18695.

[Pyrimidine ribonucleotide biosynthesis, UMP => UDP/UTP,CDP/CTP (module M00052, complete in this genome)]
Step 1: UMP <=> UDP. ATP + UMP <=> ADP + UDP (R00158, EC 2.7.4.22). Catalysed by uridylate kinase: A4V01_11810.
Step 2: UDP <=> UTP. ATP + UDP <=> ADP + UTP (R00156, EC 2.7.4.6). Catalysed by nucleoside-diphosphate kinase: A4V01_18695.
Step 3: UTP => CTP. ATP + UTP + Ammonia <=> ADP + Orthophosphate + CTP (R00571, EC 6.3.4.2). Catalysed by CTP synthase: A4V01_12370. Alternatively: ATP + UTP + L-Glutamine + H2O <=> ADP + Orthophosphate + CTP + L-Glutamate (R00573, EC 6.3.4.2). Catalysed by CTP synthase: A4V01_12370.
Step 4: CTP <=> CDP. ATP + CDP <=> ADP + CTP (R00570, EC 2.7.4.6). Catalysed by nucleoside-diphosphate kinase: A4V01_18695.

[Adenine ribonucleotide biosynthesis, IMP => ADP,ATP (module M00049, complete in this genome)]
Step 1: IMP => N6-(1,2-Dicarboxyethyl)-AMP. GTP + IMP + L-Aspartate <=> GDP + Orthophosphate + N6-(1,2-Dicarboxyethyl)-AMP (R01135, EC 6.3.4.4). Catalysed by adenylosuccinate synthase: A4V01_12355.
Step 2: N6-(1,2-Dicarboxyethyl)-AMP => AMP. N6-(1,2-Dicarboxyethyl)-AMP <=> Fumarate + AMP (R01083, EC 4.3.2.2). Catalysed by adenylosuccinate lyase: A4V01_12375.
Step 3: AMP <=> ADP. ATP + AMP <=> 2 ADP (R00127, EC 2.7.4.3). Catalysed by adenylate kinase: A4V01_05490.
Step 4: ADP <=> ATP. ATP + NDP <=> ADP + Nucleoside triphosphate (R00331, EC 2.7.4.6). Catalysed by nucleoside-diphosphate kinase: A4V01_18695.

[Pyrimidine deoxyribonucleotide biosynthesis, UDP => dTTP (module M00938, partly present)]
Step 1: UDP <=> dUDP. Reaction R02018 (A4V01_17815, A4V01_17810), as in step 7 of module M00053.
Step 2: dUDP <=> dUTP. Reaction R02331 (A4V01_18695), as in step 8 of module M00053.
Step 3: dUTP => dUMP. dUTP + H2O <=> dUMP + Diphosphate (R02100, EC 3.6.1.23). Catalysed by dUTP diphosphatase: A4V01_10960.
Step 4: dUMP => dTMP. Reaction R02101 or R06613. No gene is listed for this step.
Step 5: dTMP => dTDP. ATP + dTMP <=> ADP + dTDP (R02094, EC 2.7.4.9). Catalysed by dTMP kinase: A4V01_01750.
Step 6: dTDP <=> dTTP. ATP + dTDP <=> ADP + dTTP (R02093, EC 2.7.4.6). Catalysed by nucleoside-diphosphate kinase: A4V01_18695.

[Adenine ribonucleotide degradation, AMP => Urate (module M00958, partly present)]
Step 1: AMP => IMP. Reaction R00181. No gene is listed for this step.
Step 2: IMP => Inosine. IMP + H2O <=> Inosine + Orthophosphate (R01126, EC 3.1.3.5). Catalysed by 5'-nucleotidase: A4V01_12280.
Step 3: From the substrate of step 1: AMP => Adenosine. AMP + H2O <=> Adenosine + Orthophosphate (R00183, EC 3.1.3.5). Catalysed by 5'-nucleotidase: A4V01_12280.
Step 4: Adenosine => Inosine. Adenosine + H2O <=> Inosine + Ammonia (R01560, EC 3.5.4.4). Catalysed by purine-nucleoside/S-methyl-5'-thioadenosine phosphorylase / adenosine deaminase: A4V01_15575.
Step 5: Inosine <=> Hypoxanthine. Inosine + Orthophosphate <=> Hypoxanthine + alpha-D-Ribose 1-phosphate (R01863, EC 2.4.2.1). Catalysed by purine-nucleoside phosphorylase: A4V01_07210, A4V01_18615; purine-nucleoside phosphorylase: A4V01_16590; purine-nucleoside/S-methyl-5'-thioadenosine phosphorylase / adenosine deaminase: A4V01_15575.
Step 6: Hypoxanthine => Xanthine. Reaction R01768 or R01769. No gene is listed for this step.
Step 7: Xanthine => Urate. Reaction R02103 or R02107. No gene is listed for this step.

[Guanine ribonucleotide degradation, GMP => Urate (module M00959, partly present)]
Step 1: GMP => Guanosine. GMP + H2O <=> Guanosine + Orthophosphate (R01227, EC 3.1.3.5). Catalysed by 5'-nucleotidase: A4V01_12280.
Step 2: Guanosine <=> Guanine. Guanosine + Orthophosphate <=> Guanine + alpha-D-Ribose 1-phosphate (R02147, EC 2.4.2.1). Catalysed by purine-nucleoside phosphorylase: A4V01_07210, A4V01_18615; purine-nucleoside phosphorylase: A4V01_16590; purine-nucleoside/S-methyl-5'-thioadenosine phosphorylase / adenosine deaminase: A4V01_15575.
Step 3: Guanine => Xanthine. Reaction R01676. No gene is listed for this step.
Step 4: Xanthine => Urate. Reaction R02103 or R02107. No gene is listed for this step.

[Further reactions]
- Adenine <=> AMP. AMP + Diphosphate <=> Adenine + 5-Phospho-alpha-D-ribose 1-diphosphate (R00190, EC 2.4.2.7). Catalysed by adenine phosphoribosyltransferase: A4V01_14250.
- Adenine => Hypoxanthine. Adenine + H2O <=> Hypoxanthine + Ammonia (R01244, EC 3.5.4.2). Catalysed by adenine deaminase: A4V01_20495.
- Hypoxanthine => IMP. IMP + Diphosphate <=> Hypoxanthine + 5-Phospho-alpha-D-ribose 1-diphosphate (R01132, EC 2.4.2.8). Catalysed by hypoxanthine phosphoribosyltransferase: A4V01_00260.
- dGTP => Deoxyguanosine. dGTP + H2O <=> Deoxyguanosine + Triphosphate (R01856, EC 3.1.5.1). Catalysed by dGTPase: A4V01_07625.
- dGMP => Deoxyguanosine. dGMP + H2O <=> Deoxyguanosine + Orthophosphate (R01968, EC 3.1.3.5). Catalysed by 5'-nucleotidase: A4V01_12280.
- Deoxyguanosine <=> Guanine. Deoxyguanosine + Orthophosphate <=> Guanine + 2-Deoxy-D-ribose 1-phosphate (R01969, EC 2.4.2.1). Catalysed by purine-nucleoside phosphorylase: A4V01_07210, A4V01_18615; purine-nucleoside phosphorylase: A4V01_16590.
- Guanine => GMP. GMP + Diphosphate <=> Guanine + 5-Phospho-alpha-D-ribose 1-diphosphate (R01229, EC 2.4.2.22, 2.4.2.8). Catalysed by hypoxanthine phosphoribosyltransferase: A4V01_00260; xanthine phosphoribosyltransferase: A4V01_14565.
- dGMP <=> dGDP. ATP + dGMP <=> ADP + dGDP (R02090, EC 2.7.4.8). Catalysed by guanylate kinase: A4V01_05045, A4V01_09765.
- Uracil => UMP. UMP + Diphosphate <=> Uracil + 5-Phospho-alpha-D-ribose 1-diphosphate (R00966, EC 2.4.2.9). Catalysed by uracil phosphoribosyltransferase: A4V01_03025; pyrimidine operon attenuation protein / uracil phosphoribosyltransferase: A4V01_06930.
- UMP => Uridine. UMP + H2O <=> Uridine + Orthophosphate (R00963, EC 3.1.3.5). Catalysed by 5'-nucleotidase: A4V01_12280.
- Uridine => UMP. ATP + Uridine <=> ADP + UMP (R00964, EC 2.7.1.48). Catalysed by uridine kinase: A4V01_08945, A4V01_14445.
- Uridine => UMP. GTP + Uridine <=> GDP + UMP (R00968, EC 2.7.1.48). Catalysed by uridine kinase: A4V01_08945, A4V01_14445.
- Uridine <=> Uracil. Uridine + Orthophosphate <=> Uracil + alpha-D-Ribose 1-phosphate (R01876, EC 2.4.2.2, 2.4.2.3). Catalysed by pyrimidine-nucleoside phosphorylase: deoA (A4V01_12025); uridine phosphorylase: A4V01_14880.
- CMP => Cytidine. CMP + H2O <=> Cytidine + Orthophosphate (R00511, EC 3.1.3.5). Catalysed by 5'-nucleotidase: A4V01_12280.
- Cytidine => CMP. ATP + Cytidine <=> ADP + CMP (R00513, EC 2.7.1.48). Catalysed by uridine kinase: A4V01_08945, A4V01_14445.
- CMP <=> CDP. ATP + CMP <=> ADP + CDP (R00512, EC 2.7.4.25). Catalysed by CMP/dCMP kinase: A4V01_12460.
- Cytidine => CMP. GTP + Cytidine <=> GDP + CMP (R00517, EC 2.7.1.48). Catalysed by uridine kinase: A4V01_08945, A4V01_14445.
- Cytidine => Uridine. Cytidine + H2O <=> Uridine + Ammonia (R01878, EC 3.5.4.5). Catalysed by cytidine deaminase: A4V01_12595.
- Cytidine <=> Cytosine. Cytidine + Orthophosphate <=> Cytosine + alpha-D-Ribose 1-phosphate (R02296, EC 2.4.2.2). Catalysed by pyrimidine-nucleoside phosphorylase: deoA.
- dCMP => dUMP. dCMP + H2O <=> dUMP + Ammonia (R01663, EC 3.5.4.12). Catalysed by dCMP deaminase: A4V01_07035, A4V01_11030.
- dUMP => dUDP. ATP + dUMP <=> ADP + dUDP (R02098, EC 2.7.4.9). Catalysed by dTMP kinase: A4V01_01750.
- dUMP => Deoxyuridine. dUMP + H2O <=> Deoxyuridine + Orthophosphate (R02102, EC 3.1.3.5). Catalysed by 5'-nucleotidase: A4V01_12280.
- Deoxyuridine => dUMP. ATP + Deoxyuridine <=> ADP + dUMP (R02099, EC 2.7.1.21). Catalysed by thymidine kinase: A4V01_03495.
- dCMP => Deoxycytidine. dCMP + H2O <=> Deoxycytidine + Orthophosphate (R01664, EC 3.1.3.5). Catalysed by 5'-nucleotidase: A4V01_12280.
- dCMP <=> dCDP. ATP + dCMP <=> ADP + dCDP (R01665, EC 2.7.4.25). Catalysed by CMP/dCMP kinase: A4V01_12460.
- Deoxycytidine => Deoxyuridine. Deoxycytidine + H2O <=> Deoxyuridine + Ammonia (R02485, EC 3.5.4.5). Catalysed by cytidine deaminase: A4V01_12595.
- dTMP => Thymidine. dTMP + H2O <=> Thymidine + Orthophosphate (R01569, EC 3.1.3.5). Catalysed by 5'-nucleotidase: A4V01_12280.
- Thymidine => dTMP. ATP + Thymidine <=> ADP + dTMP (R01567, EC 2.7.1.21). Catalysed by thymidine kinase: A4V01_03495.
- Thymidine <=> Thymine. Thymidine + Orthophosphate <=> Thymine + 2-Deoxy-D-ribose 1-phosphate (R01570, EC 2.4.2.2). Catalysed by pyrimidine-nucleoside phosphorylase: deoA.
- dTTP => dTMP. dTTP + H2O <=> dTMP + Diphosphate (R11323, EC 3.6.1.-). Catalysed by nucleoside triphosphate pyrophosphatase: A4V01_19045.
- Adenosine <=> Adenine. Adenosine + Orthophosphate <=> Adenine + alpha-D-Ribose 1-phosphate (R01561, EC 2.4.2.1). Catalysed by purine-nucleoside phosphorylase: A4V01_07210, A4V01_18615; purine-nucleoside phosphorylase: A4V01_16590; purine-nucleoside/S-methyl-5'-thioadenosine phosphorylase / adenosine deaminase: A4V01_15575.
- Xanthine => Xanthosine 5'-phosphate. Xanthosine 5'-phosphate + Diphosphate <=> Xanthine + 5-Phospho-alpha-D-ribose 1-diphosphate (R02142, EC 2.4.2.22, 2.4.2.8). Catalysed by hypoxanthine phosphoribosyltransferase: A4V01_00260; xanthine phosphoribosyltransferase: A4V01_14565.
- Xanthosine 5'-phosphate => Xanthosine. Xanthosine 5'-phosphate + H2O <=> Xanthosine + Orthophosphate (R02719, EC 3.1.3.5). Catalysed by 5'-nucleotidase: A4V01_12280.
- Xanthosine <=> Xanthine. Xanthosine + Orthophosphate <=> Xanthine + alpha-D-Ribose 1-phosphate (R02297, EC 2.4.2.1). Catalysed by purine-nucleoside phosphorylase: A4V01_07210, A4V01_18615; purine-nucleoside phosphorylase: A4V01_16590.
- ATP => dATP. ATP + Formate <=> dATP + CO2 + H2O (R11634, EC 1.1.98.6). Catalysed by ribonucleoside-triphosphate reductase (formate): A4V01_01715, A4V01_08500.
- GTP => dGTP. GTP + Formate <=> dGTP + CO2 + H2O (R11633, EC 1.1.98.6). Catalysed by ribonucleoside-triphosphate reductase (formate): A4V01_01715, A4V01_08500.
- UTP => UMP. UTP + H2O <=> UMP + Diphosphate (R00662, EC 3.6.1.-). Catalysed by nucleoside triphosphate pyrophosphatase: A4V01_19045.
- UTP => dUTP. UTP + Formate <=> dUTP + CO2 + H2O (R11635, EC 1.1.98.6). Catalysed by ribonucleoside-triphosphate reductase (formate): A4V01_01715, A4V01_08500.
- CTP => CMP. CTP + H2O <=> CMP + Diphosphate (R00515, EC 3.6.1.-). Catalysed by nucleoside triphosphate pyrophosphatase: A4V01_19045.
- CTP => dCTP. CTP + Formate <=> dCTP + CO2 + H2O (R11636, EC 1.1.98.6). Catalysed by ribonucleoside-triphosphate reductase (formate): A4V01_01715, A4V01_08500.
- XTP => Xanthosine 5'-phosphate. XTP + H2O <=> Xanthosine 5'-phosphate + Diphosphate (R02720, EC 3.6.1.66). Catalysed by XTP/dITP diphosphohydrolase: A4V01_10150.
- dIDP <=> dITP. ATP + dIDP <=> ADP + dITP (R03530, EC 2.7.4.6). Catalysed by nucleoside-diphosphate kinase: A4V01_18695.
- dITP => 2'-Deoxyinosine 5'-phosphate. dITP + H2O <=> 2'-Deoxyinosine 5'-phosphate + Diphosphate (R03531, EC 3.6.1.66). Catalysed by XTP/dITP diphosphohydrolase: A4V01_10150.
- 2'-Deoxyinosine 5'-phosphate => Deoxyinosine. 2'-Deoxyinosine 5'-phosphate + H2O <=> Deoxyinosine + Orthophosphate (R12958, EC 3.1.3.5). Catalysed by 5'-nucleotidase: A4V01_12280.
- Deoxyinosine <=> Hypoxanthine. Deoxyinosine + Orthophosphate <=> Hypoxanthine + 2-Deoxy-D-ribose 1-phosphate (R02748, EC 2.4.2.1). Catalysed by purine-nucleoside phosphorylase: A4V01_07210, A4V01_18615; purine-nucleoside phosphorylase: A4V01_16590.
- IDP <=> ITP. ATP + IDP <=> ADP + ITP (R00722, EC 2.7.4.6). Catalysed by nucleoside-diphosphate kinase: A4V01_18695.
- dAMP <=> dADP. ATP + dAMP <=> ADP + dADP (R01547, EC 2.7.4.3). Catalysed by adenylate kinase: A4V01_05490.
- dAMP => Deoxyadenosine. dAMP + H2O <=> Deoxyadenosine + Orthophosphate (R02088, EC 3.1.3.5). Catalysed by 5'-nucleotidase: A4V01_12280.
- Deoxyadenosine <=> Adenine. Deoxyadenosine + Orthophosphate <=> Adenine + 2-Deoxy-D-ribose 1-phosphate (R02557, EC 2.4.2.1). Catalysed by purine-nucleoside phosphorylase: A4V01_07210, A4V01_18615; purine-nucleoside phosphorylase: A4V01_16590.

[Modules complete in this genome]
- Adenine ribonucleotide biosynthesis, IMP => ADP,ATP (M00049)
- Guanine ribonucleotide biosynthesis, IMP => GDP,GTP (M00050)
- Pyrimidine ribonucleotide biosynthesis, UMP => UDP/UTP,CDP/CTP (M00052)
- Deoxyribonucleotide biosynthesis, ADP/GDP/CDP/UDP => dATP/dGTP/dCTP/dUTP (M00053)
